AUG15_reduced_model_CF_ZeLa_P6_Bio146 (LewisLabUCSD/iCHO3K): GLYCEROLIPID METABOLISM
Organism: an organism or community that the file does not name
10 reactions and 20 genes.

1. 1-acylglycerol-3-phosphate O-acyltransferase 1 (AGPAT1)
   rtotal2coa c + lysophosphatidic acid => coenzyme a + phosphatidate(2-)  (cytosol)
   Genes: Agpat1 or Agpat2 or Agpat3 or Agpat4 or Agpat5 or Gpat4

2. phosphatidic acid phosphatase (PPAP)
   h2o + phosphatidate(2-) => phosphate + Diacylglycerol  (cytosol)
   Genes: Plpp3 or Plpp1 or Plpp2 or Plpp5

3. diacylglycerol acyltransferase (DGAT)
   Diacylglycerol + rtotal3coa c => coenzyme a + triglyceride  (cytosol)
   Genes: Dgat2 or Dgat1

4. Triacylglycerol Lipase (LPS)
   h2o + triglyceride => proton + Diacylglycerol + r total 3 position  (cytosol)
   Genes: Lpl or Pnpla3 or Pnpla2

5. lipase (LPS2)
   h2o + Diacylglycerol => proton + monoacylglycerol 2 + rtotal c  (cytosol)
   Genes: Lipe

6. Acylglycerol Lipase (LPS3)
   h2o + monoacylglycerol 2 => proton + glycerol + r total 2 position  (cytosol)
   Genes: Lipe

7. Glyceraldehyde oxidoreductase (NADP) (r0245)
   nicotinamide adenine dinucleotide phosphate + glycerol <=> proton + nicotinamide adenine dinucleotide phosphate - reduced + d-glyceraldehyde  (cytosol)
   Genes: Akr1a1 or Akr1b1 or Akr1b8

8. dihydroxyacetone phosphate acyltransferase (DHAPA)
   dihydroxyacetone phosphate + rtotalcoa c => coenzyme a + Dihydroxyacetone phosphate acyl ester  (cytosol)
   Genes: Gnpat

9. dihydroxyacetone phosphate acyltransferase (DHAPAx)
   dihydroxyacetone phosphate + rtotalcoa => coenzyme a + Dihydroxyacetone phosphate acyl ester  (peroxisome)
   Genes: Gnpat

10. Triacylglycerol Lipase, extracellular (LPSe)
   h2o + triglyceride => proton + Diacylglycerol + r total 3 position  (extracellular space)
   Genes: Lpl or Lipe